L-methionine biosynthesis II (plants) in Phycisphaera mikurensis
Subsystem of Phycisphaera-mikurensis (paromita98/RECONSTRUCTION-OF-GENOME-SCALE-METABOLIC-MODEL), a genome-scale metabolic model of Phycisphaera mikurensis. It holds 19 reactions and 2 genes.

1. ATP:L-homoserine O-phosphotransferase, EC 2.7.1.39
   ATP + L-Homoserine => H+ + ADP + O-Phospho-L-homoserine  (cytosol)
   KEGG R01771; MetaNetX MNXR100737

2. O-phosphorylhomoserine:selenocysteine Se-(3-amino-3-carboxypropyl)transferase, EC 2.5.1.48
   O-Phospho-L-homoserine + Selenocysteine => Phosphate + Selenocystathionine  (cytosol)

3. Selenocystathionine L-homocysteine-lyase (deaminating), EC 4.4.1.13, 4.4.1.6, 4.4.1.8
   H2O + Selenocystathionine => Pyruvate + NH3 + Selenohomocysteine  (cytosol)
   KEGG R04941; MetaNetX MNXR104316

4. L-Cystine L-Cysteine-lyase (deaminating), EC 4.4.1.1, 4.2.1.15
   H2O + L-Cystine <=> Pyruvate + NH3 + Thiocysteine  (cytosol)
   Genes: NC_017080_1_2502710_2501427
   KEGG R02408; MetaNetX MNXR96943

5. 5-methyltetrahydropteroyltri-L-glutamate:L-selenohomocysteine Se-methyltransferase, EC 2.1.1.13
   5-Methyltetrahydropteroyltri-L-glutamate + Selenohomocysteine <=> Tetrahydropteroyltri-L-glutamate + Selenomethionine  (cytosol)
   Genes: NC_017080_1_1707839_1704177

6. O-Acetylhomoserine succinate-lyase (adding cysteine), EC 2.5.1.48
   Selenocysteine + O-Acetylhomoserine <=> H+ + Acetate + Selenocystathionine  (cytosol)

7. O-Acetyl-L-homoserine succinate-lyase (adding cysteine), EC 2.5.1.48
   O-Acetyl-L-homoserine + L-Cysteine <=> H+ + Acetate + Cystathionine  (cytosol)

8. Cystathionine L-homocysteine-lyase (deaminating), EC 4.4.1.13, 4.4.1.6, 4.4.1.8
   H2O + Cystathionine => Pyruvate + NH3 + Homocysteine  (cytosol)

9. 5-Methyltetrahydropteroyltri-L-glutamate:L-homocysteine S-methyltransferase, EC 2.1.1.14
   Homocysteine + 5-Methyltetrahydropteroyltri-L-glutamate => L-Methionine + Tetrahydropteroyltri-L-glutamate  (cytosol)
   KEGG R04405; MetaNetX MNXR101555

10. O4-succinyl-L-homoserine:hydrogen sulfide S-(3-amino-3-carboxypropyl)transferase, EC 2.5.1.48
   H2S + O-Succinyl-L-homoserine <=> Succinate + Homocysteine  (cytosol)
   KEGG R01288; MetaNetX MNXR104382

11. O-Succinyl-L-homoserine succinate-lyase (adding cysteine), EC 2.5.1.48
   H+ + Succinate + Cystathionine <=> L-Cysteine + O-Succinyl-L-homoserine  (cytosol)
   KEGG R02508; MetaNetX MNXR107552

12. L-Cysteine hydrogen-sulfide-lyase (deaminating; pyruvate-forming), EC 4.4.1.1, 4.2.1.15
   H2O + L-Cysteine => Pyruvate + H+ + NH3 + H2S  (cytosol)
   Genes: NC_017080_1_2502710_2501427
   KEGG R00782; MetaNetX MNXR96994

13. O-Succinyl-L-homoserine succinate-lyase (adding cysteine), EC 2.5.1.48
   L-Cysteine + O-Succinyl-L-homoserine <=> H+ + Succinate + (2R)-2-azaniumyl-4-{[(2R)-2-azaniumyl-2-carboxylatoethyl]sulfanyl}butanoate  (cytosol)

14. O4-succinyl-L-homoserine:L-selenocysteine Se-(3-amino-3-carboxypropyl)transferase, EC 2.5.1.48
   Selenocysteine + O-Succinylhomoserine <=> H+ + Succinate + Selenocystathionine  (cytosol)

15. O-phosphorylhomoserine:selenocysteine Se-(3-amino-3-carboxypropyl)transferase, EC 2.5.1.48
   Selenocysteine + O-Phosphorylhomoserine <=> H+ + Phosphate + Selenocystathionine  (cytosol)
   KEGG R04944; MetaNetX MNXR109239

16. L-cystathionine L-homocysteine-lyase (deaminating; pyruvate-forming), EC 4.4.1.13, 4.4.1.6, 4.4.1.8
   H2O + (2R)-2-azaniumyl-4-{[(2R)-2-azaniumyl-2-carboxylatoethyl]sulfanyl}butanoate => Pyruvate + NH3 + Homocysteine  (cytosol)

17. O-succinylhomoserine lyase (methanethiol), EC 2.5.1.48
   MTTL + O-Succinyl-L-homoserine => H+ + L-Methionine + Succinate  (cytosol)

18. S-Alkyl-L-cysteine alkylthiol-lyase (deaminating), EC 4.4.1.13, 4.4.1.6, 4.4.1.8
   H+ + H2O + S-Alkyl-L-cysteine => Pyruvate + NH3 + Alkyl thiol  (cytosol)
   KEGG R02953; MetaNetX MNXR107849

19. RS-CH2-CH(NH3+)COO- thiol-lyase (deaminating), EC 4.4.1.13, 4.4.1.6, 4.4.1.8
   H+ + H2O + S-Aryl-L-cysteine => Pyruvate + NH3 + RSH  (cytosol)
   KEGG R03528; MetaNetX MNXR108231

Genes: NC_017080_1_2502710_2501427, NC_017080_1_1707839_1704177